Glycerophospholipid metabolism in Staphylococcus aureus M0424 (part 2 of 2)
Subsystem of AGORA2 Staphylococcus aureus M0424, a genome-scale metabolic model of Staphylococcus aureus M0424, version 2.01. It holds 161 reactions and 23 genes.

- Glycerol 3-phosphate + proton + fa3coa,Iso-C15:0 CoA Isopentadecanoyl-CoA → 1-isopentadecanoyl-sn-glycerol 3-phosphate (13-methyl-tetradecanoyl, iso-C15) + Coenzyme A in the cytosol. isopentadecanoyl-glycerol-3-phosphate O-acyltransferase (EC 2.3.1.15), encoded by UI9_RS13625 and UI9_RS12815. MetaNetX MNXR28665.
- 1-isopentadecanoyl-sn-glycerol 3-phosphate (13-methyl-tetradecanoyl, iso-C15) + fa3coa,Iso-C15:0 CoA Isopentadecanoyl-CoA → Coenzyme A + proton + 1,2-diisopentadecanoyl-sn-glycerol 3-phosphate (13-methyl-tetradecanoyl, iso-C15) in the cytosol. isopentadecanoyl-1-acylglycerol-3-phosphate O-acyltransferase (EC 2.3.1.51), encoded by UI9_RS15885. MetaNetX MNXR28674.
- CTP + proton + 1,2-diisopentadecanoyl-sn-glycerol 3-phosphate (13-methyl-tetradecanoyl, iso-C15) → CDP-1,2-diisopentadecanoylglycerol (13-methyl-tetradecanoyl, iso-C15) + Diphosphate in the cytosol. isopentadecanoyl-phosphatidate cytidylyltransferase (EC 2.7.7.41), encoded by UI9_RS13005. MetaNetX MNXR80504.
- CDP-1,2-diisopentadecanoylglycerol (13-methyl-tetradecanoyl, iso-C15) + Glycerol 3-phosphate → CMP + proton + Phosphatidylglycerophosphate (13-methyltetradecanoyl, iso-C15) in the cytosol. isopentadecanoyl-CDPdiacylglycerolsn-glycerol-3-phosphate 3-phosphatidyltransferase (EC 2.7.8.5), encoded by UI9_RS13115. MetaNetX MNXR28719.
- Glycerol 3-phosphate + proton + fa6coa,Iso-C16:0 CoA Isohexadecanoyl-CoA → 1-isohexadecanoyl-sn-glycerol 3-phosphate (14-methyl-pentadecanoyl, iso-C16) + Coenzyme A in the cytosol. isohexadecanoyl-glycerol-3-phosphate O-acyltransferase (EC 2.3.1.15), encoded by UI9_RS12815 and UI9_RS13625. MetaNetX MNXR28667.
- 1-isohexadecanoyl-sn-glycerol 3-phosphate (14-methyl-pentadecanoyl, iso-C16) + fa6coa,Iso-C16:0 CoA Isohexadecanoyl-CoA → Coenzyme A + proton + 1,2-diisohexadecanoyl-sn-glycerol 3-phosphate (14-methyl-pentadecanoyl, iso-C16) in the cytosol. isohexadecanoyl-1-acylglycerol-3-phosphate O-acyltransferase (EC 2.3.1.51), encoded by UI9_RS15885. MetaNetX MNXR28676.
- CTP + proton + 1,2-diisohexadecanoyl-sn-glycerol 3-phosphate (14-methyl-pentadecanoyl, iso-C16) → CDP-1,2-diisohexadecanoylglycerol (14-methyl-pentadecanoyl, iso-C16) + Diphosphate in the cytosol. isohexadecanoyl-phosphatidate cytidylyltransferase (EC 2.7.7.41), encoded by UI9_RS13005. MetaNetX MNXR80506.
- CDP-1,2-diisohexadecanoylglycerol (14-methyl-pentadecanoyl, iso-C16) + Glycerol 3-phosphate → CMP + proton + Phosphatidylglycerophosphate (14-methylpentadecanoyl, iso-C16) in the cytosol. isohexadecanoyl-CDPdiacylglycerolsn-glycerol-3-phosphate 3-phosphatidyltransferase (EC 2.7.8.5), encoded by UI9_RS13115. MetaNetX MNXR28721.
- Glycerol 3-phosphate + fa11coa, Iso-C17:0 CoA Isoheptadecanoyl-CoA → 1-isoheptadecanoyl-sn-glycerol 3-phosphate (15-methyl-hexadecanoyl, iso-C17) + Coenzyme A in the cytosol. isoheptadecanoyl-glycerol-3-phosphate O-acyltransferase (EC 2.3.1.15), encoded by UI9_RS13625 and UI9_RS12815. MetaNetX MNXR28662.
- 1-isoheptadecanoyl-sn-glycerol 3-phosphate (15-methyl-hexadecanoyl, iso-C17) + fa11coa, Iso-C17:0 CoA Isoheptadecanoyl-CoA → Coenzyme A + 1,2-diisoheptadecanoyl-sn-glycerol 3-phosphate (15-methyl-hexadecanoyl, iso-C17) in the cytosol. isoheptadecanoyl-1-acylglycerol-3-phosphate O-acyltransferase (EC 2.3.1.51), encoded by UI9_RS15885. MetaNetX MNXR28672.
- CTP + proton + 1,2-diisoheptadecanoyl-sn-glycerol 3-phosphate (15-methyl-hexadecanoyl, iso-C17) → CDP-1,2-diisoheptadecanoylglycerol (15-methyl-hexadecanoyl, iso-C17) + Diphosphate in the cytosol. isoheptadecanoyl-phosphatidate cytidylyltransferase (EC 2.7.7.41), encoded by UI9_RS13005. MetaNetX MNXR80501.
- CDP-1,2-diisoheptadecanoylglycerol (15-methyl-hexadecanoyl, iso-C17) + Glycerol 3-phosphate → CMP + proton + Phosphatidylglycerophosphate (15-methyl-hexadecanoyl, iso-C17) in the cytosol. isoheptadecanoyl-CDPdiacylglycerolsn-glycerol-3-phosphate 3-phosphatidyltransferase (EC 2.7.8.5), encoded by UI9_RS13115. MetaNetX MNXR28716.
- Water + Phosphatidylglycerophosphate (15-methyl-hexadecanoyl, iso-C17) → Phosphatidylglycerol (15-methyl-hexadecanoyl, iso-C17) + hydrogenphosphate in the cytosol. isoheptadecanoyl-Phosphatidylglycerophosphate phosphohydrolase (EC 3.1.3.27), no gene assigned. MetaNetX MNXR28722.
- CDP-1,2-diisoheptadecanoylglycerol (15-methyl-hexadecanoyl, iso-C17) + L-serine → CMP + proton + Phosphatidylserine (15-methyl-hexadecanoyl, iso-C17) in the cytosol. isoheptadecanoyl-CDPdiacylglycerol-serine O-phosphatidyltransferase (EC 2.7.8.8), no gene assigned. MetaNetX MNXR28683.
- proton + Phosphatidylserine (15-methyl-hexadecanoyl, iso-C17) → Carbon dioxide + Phosphatidylethanolamine (15-methyl-hexadecanoyl, iso-C17) in the cytosol. isoheptadecanoyl-phosphatidylserine decarboxylase (EC 4.1.1.65), no gene assigned. MetaNetX MNXR28689.
- Water + 1,2-diisoheptadecanoyl-sn-glycerol 3-phosphate (15-methyl-hexadecanoyl, iso-C17) → 1,2-Diisoheptadecanoyl-sn-glycerol + hydrogenphosphate in the cytosol. isoheptadecanoyl-phosphatidic acid phosphatase (EC 3.1.3.4), no gene assigned. MetaNetX MNXR28695.
- 1,2-Diisoheptadecanoyl-sn-glycerol + ATP → ADP + proton + 1,2-diisoheptadecanoyl-sn-glycerol 3-phosphate (15-methyl-hexadecanoyl, iso-C17) in the cytosol. isoheptadecanoyl-Diacylglycerol kinase (EC 2.7.1.107), encoded by UI9_RS15095. MetaNetX MNXR28710.
- CTP + Glycerol 3-phosphate + proton → CDPglycerol + Diphosphate in the cytosol. glycerol-3-phosphate cytidylyltransferase (EC 2.7.7.39), encoded by UI9_RS09730. MetaNetX MNXR99874.
- Glycerol 3-phosphate + Nicotinamide adenine dinucleotide ⇌ Dihydroxyacetone phosphate + proton + Nicotinamide adenine dinucleotide - reduced in the cytosol. Glycerol-3-Phosphate Dehydrogenase (NAD) (EC 1.1.1.94), encoded by UI9_RS14275. MetaNetX MNXR2438.
- Dihydroxyacetone phosphate + Water → glycerone + hydrogenphosphate in the cytosol. Alkaline Phosphatase (EC 3.1.3.1), encoded by UI9_RS05825. MetaNetX MNXR662.
- Glycerol 3-phosphate + Nicotinamide adenine dinucleotide phosphate → Dihydroxyacetone phosphate + proton + Nicotinamide adenine dinucleotide phosphate - reduced in the cytosol. glycerol-3-phosphate dehydrogenase (NADP) (EC 1.1.1.94), encoded by UI9_RS14275. Rhea 11099; KEGG R00844; MetaNetX MNXR99877.
- Glycerol 3-phosphate + Ubiquinone-8 → Dihydroxyacetone phosphate + Ubiquinol-8 in the cytosol. glycerol-3-phosphate dehydrogenase (ubiquinone-8) (EC 1.1.99.5), encoded by UI9_RS13200. MetaNetX MNXR69074.
- Glycerol 3-phosphate + Menaquinone 8 → Dihydroxyacetone phosphate + Menaquinol 8 in the cytosol. glycerol-3-phosphate dehydrogenase (menaquinone-8) (EC 1.1.99.5), encoded by UI9_RS13200. MetaNetX MNXR26706.
- 2-Demethylmenaquinone 8 + Glycerol 3-phosphate → 2-Demethylmenaquinol 8 + Dihydroxyacetone phosphate in the cytosol. glycerol-3-phosphate dehydrogenase (demethylmenaquinone-8) (EC 1.1.99.5), encoded by UI9_RS13200. MetaNetX MNXR69075.
- Flavin adenine dinucleotide oxidized + Glycerol 3-phosphate → Dihydroxyacetone phosphate + Flavin adenine dinucleotide reduced in the cytosol. glycerol 3 phosphate dehydrogenase FAD irreversible, encoded by UI9_RS13200.
- CDP-1,2-dioctadecanoylglycerol + L-serine → CMP + proton + phosphatidylserine (dioctadecanoyl, n-C18:0) in the cytosol. Phosphatidylserine syntase (n-C18:0) (EC 2.7.8.8), no gene assigned. MetaNetX MNXR69817.
- proton + phosphatidylserine (dioctadecanoyl, n-C18:0) → Carbon dioxide + phosphatidylethanolamine (dioctadecanoyl, n-C18:0) in the cytosol. Phosphatidylserine decarboxylase (n-C18:0) (EC 4.1.1.65), no gene assigned. MetaNetX MNXR69806.
- 1,2-Dianteisopentadecanoyl-sn-glycerol + UDPglucose ⇌ proton + Monoglucosyl-1,2 dianteisopentadecanoylglycerol + UDP in the cytosol. anteisopentadecanoyl-UDP-glucosyltransferase (monoglucosyl), encoded by UI9_RS11360. MetaNetX MNXR80532.
- Monoglucosyl-1,2 dianteisopentadecanoylglycerol + UDPglucose ⇌ Diglucosyl-1,2 dianteisopentadecanoylglycerol + proton + UDP in the cytosol. anteisopentadecanoyl-UDP-glucosyltransferase (diglucosyl), encoded by UI9_RS11360. MetaNetX MNXR80523.
- Acetyl-CoA + Water + 2,3,4,5-Tetrahydrodipicolinate ⇌ N Acetyl L 2 amino 6 oxopimelate + Coenzyme A in the cytosol. apolipoprotein N acyl transferase (EC 2.3.1.-), encoded by 1158530.3.1547.peg. MetaNetX MNXR7835.
- ATP + Coenzyme A + Pimelate → AMP + Pimeloyl-CoA + Diphosphate in the cytosol. 6-carboxyhexanoate-CoA ligase (EC 6.2.1.14), no gene assigned. MetaNetX MNXR1141.
- 1,2-Diacyl-sn-glycerol (didodecanoyl, n-C12:0) + ATP → ADP + proton + 1,2-didodecanoyl-sn-glycerol 3-phosphate in the cytosol. diacylglycerol kinase (n-C12:0) (EC 2.7.1.107), encoded by UI9_RS15095. MetaNetX MNXR94179.
- 1,2-Diacyl-sn-glycerol (ditetradecanoyl, n-C14:0) + ATP → ADP + proton + 1,2-ditetradecanoyl-sn-glycerol 3-phosphate in the cytosol. diacylglycerol kinase (n-C14:0) (EC 2.7.1.107), encoded by UI9_RS15095. MetaNetX MNXR94180.
- 1,2-Diacyl-sn-glycerol (ditetradec-7-enoyl, n-C14:1) + ATP → ADP + proton + 1,2-ditetradec-7-enoyl-sn-glycerol 3-phosphate in the cytosol. diacylglycerol kinase (n-C14:1) (EC 2.7.1.107), encoded by UI9_RS15095. MetaNetX MNXR94181.
- 1,2-Diacyl-sn-glycerol (dihexadecanoyl, n-C16:0) + ATP → ADP + proton + 1,2-dihexadecanoyl-sn-glycerol 3-phosphate in the cytosol. diacylglycerol kinase (n-C16:0) (EC 2.7.1.107), encoded by UI9_RS15095. MetaNetX MNXR82117.
- 1,2-Diacyl-sn-glycerol (dihexadec-9-enoyl, n-C16:1) + ATP → ADP + proton + 1,2-dihexadec-9-enoyl-sn-glycerol 3-phosphate in the cytosol. diacylglycerol kinase (n-C16:1) (EC 2.7.1.107), encoded by UI9_RS15095. MetaNetX MNXR94182.
- 1,2-Diacyl-sn-glycerol (dioctadec-11-enoyl, n-C18:1) + ATP → ADP + proton + 1,2-dioctadec-11-enoyl-sn-glycerol 3-phosphate in the cytosol. diacylglycerol kinase (n-C18:1) (EC 2.7.1.107), encoded by UI9_RS15095. MetaNetX MNXR94184.
- sn-Glycero-3-phosphocholine + Water → Choline + Glycerol 3-phosphate + proton in the cytosol. Glycerophosphodiester Phosphodiesterase (Glycerophosphocholine) (EC 3.1.4.2, 3.1.4.46), encoded by (UI9_RS06445 or UI9_RS11935) or (UI9_RS07310 or UI9_RS11080 or UI9_RS15850). Rhea 16064; KEGG R01030; MetaNetX MNXR100410.
- 1,2-Dianteisopentadecanoyl-sn-glycerol + ATP → ADP + proton + 1,2-dianteisopentadecanoyl-sn-glycerol 3-phosphate (12-methyl-tetradecanoyl, anteiso-C15) in the cytosol. anteisopentadecanoyl-Diacylglycerol kinase (EC 2.7.1.107), encoded by UI9_RS15095. MetaNetX MNXR28714.
- 1,2-Diisohexadecanoyl-sn-glycerol + ATP → ADP + proton + 1,2-diisohexadecanoyl-sn-glycerol 3-phosphate (14-methyl-pentadecanoyl, iso-C16) in the cytosol. isohexadecanoyl-Diacylglycerol kinase (EC 2.7.1.107), encoded by UI9_RS15095. MetaNetX MNXR28715.
- 1,2-Diisopentadecanoyl-sn-glycerol + ATP → ADP + proton + 1,2-diisopentadecanoyl-sn-glycerol 3-phosphate (13-methyl-tetradecanoyl, iso-C15) in the cytosol. isopentadecanoyl-Diacylglycerol kinase (EC 2.7.1.107), encoded by UI9_RS15095. MetaNetX MNXR28713.
- 1,2-Diisotetradecanoyl-sn-glycerol + ATP → ADP + proton + 1,2-diisotetradecanoyl-sn-glycerol 3-phosphate (12-methyl-tridecanoyl, iso-C14) in the cytosol. isotetradecanoyl-Diacylglycerol kinase (EC 2.7.1.107), encoded by UI9_RS15095. MetaNetX MNXR28712.
- 1-Acyl-sn-glycero-3-phosphoethanolamine (n-C12:0) + Water → laurate + sn-Glycero-3-phosphoethanolamine + proton in the cytosol. Lysophospholipase L1 (2-acylglycerophosphoethanolamine, n-C12:0) (EC 3.1.1.5), encoded by UI9_RS16095 or UI9_RS13205. MetaNetX MNXR94194.
- sn-Glycero-3-phosphoethanolamine + Water → Ethanolamine + Glycerol 3-phosphate + proton in the cytosol. Glycerophosphodiester phosphodiesterase (Glycerophosphoethanolamine) (EC 3.1.4.46), encoded by (UI9_RS06445 or UI9_RS11935) or (UI9_RS07310 or UI9_RS11080 or UI9_RS15850). MetaNetX MNXR2803.
- 1-Acyl-sn-glycero-3-phosphoethanolamine (n-C14:0) + Water → sn-Glycero-3-phosphoethanolamine + proton + tetradecanoate (n-C14:0) in the cytosol. Lysophospholipase L1 (2-acylglycerophosphoethanolamine, n-C14:0) (EC 3.1.1.5), encoded by UI9_RS16095 or UI9_RS13205. MetaNetX MNXR3277.
- 1-Acyl-sn-glycero-3-phosphoethanolamine (n-C14:1) + Water → sn-Glycero-3-phosphoethanolamine + proton + tetradecenoate (n-C14:1) in the cytosol. Lysophospholipase L1 (2-acylglycerophosphoethanolamine, n-C14:1) (EC 3.1.1.5), encoded by UI9_RS13205 or UI9_RS16095. MetaNetX MNXR94195.
- 1-Acyl-sn-glycero-3-phosphoethanolamine (n-C16:0) + Water → sn-Glycero-3-phosphoethanolamine + proton + Hexadecanoate (n-C16:0) in the cytosol. Lysophospholipase L1 (2-acylglycerophosphoethanolamine, n-C16:0) (EC 3.1.1.5), encoded by UI9_RS13205 or UI9_RS16095. MetaNetX MNXR3279.
- 1-Acyl-sn-glycero-3-phosphoethanolamine (n-C16:1) + Water → sn-Glycero-3-phosphoethanolamine + proton + Hexadecenoate (n-C16:1) in the cytosol. Lysophospholipase L1 (2-acylglycerophosphoethanolamine, n-C16:1) (EC 3.1.1.5), encoded by UI9_RS13205 or UI9_RS16095. MetaNetX MNXR94196.
- 1-Acyl-sn-glycero-3-phosphoethanolamine (n-C18:0) + Water → sn-Glycero-3-phosphoethanolamine + proton + octadecanoate (n-C18:0) in the cytosol. Lysophospholipase L1 (2-acylglycerophosphoethanolamine, n-C18:0) (EC 3.1.1.5), encoded by UI9_RS16095 or UI9_RS13205. MetaNetX MNXR80382.
- 1-Acyl-sn-glycero-3-phosphoethanolamine (n-C18:1) + Water → sn-Glycero-3-phosphoethanolamine + proton + octadecenoate (n-C18:1) in the cytosol. Lysophospholipase L1 (2-acylglycerophosphoethanolamine, n-C18:1) (EC 3.1.1.5), encoded by UI9_RS13205 or UI9_RS16095. MetaNetX MNXR80383.
- 1-Acyl-sn-glycero-3-phosphoglycerol (n-C12:0) + Water → laurate + Glycerophosphoglycerol + proton in the cytosol. Lysophospholipase L1 (2-acylglycerophosphoglycerol, n-C12:0) (EC 3.1.1.5), encoded by UI9_RS13205 or UI9_RS16095. MetaNetX MNXR94197.
- Glycerophosphoglycerol + Water → Glycerol 3-phosphate + Glycerol + proton in the cytosol. Glycerophosphodiester phosphodiesterase (Glycerophosphoglycerol) (EC 3.1.4.46), encoded by (UI9_RS06445 or UI9_RS11935) or (UI9_RS07310 or UI9_RS11080 or UI9_RS15850). MetaNetX MNXR69183.
- 1-Acyl-sn-glycero-3-phosphoglycerol (n-C14:0) + Water → Glycerophosphoglycerol + proton + tetradecanoate (n-C14:0) in the cytosol. Lysophospholipase L1 (2-acylglycerophosphoglycerol, n-C14:0) (EC 3.1.1.5), encoded by UI9_RS13205 or UI9_RS16095. MetaNetX MNXR94198.
- 1-Acyl-sn-glycero-3-phosphoglycerol (n-C14:1) + Water → Glycerophosphoglycerol + proton + tetradecenoate (n-C14:1) in the cytosol. Lysophospholipase L1 (2-acylglycerophosphoglycerol, n-C14:1) (EC 3.1.1.5), encoded by UI9_RS16095 or UI9_RS13205. MetaNetX MNXR94199.
- 1-Acyl-sn-glycero-3-phosphoglycerol (n-C16:0) + Water → Glycerophosphoglycerol + proton + Hexadecanoate (n-C16:0) in the cytosol. Lysophospholipase L1 (2-acylglycerophosphoglycerol, n-C16:0) (EC 3.1.1.5), encoded by UI9_RS16095 or UI9_RS13205. MetaNetX MNXR94200.
- 1-Acyl-sn-glycero-3-phosphoglycerol (n-C16:1) + Water → Glycerophosphoglycerol + proton + Hexadecenoate (n-C16:1) in the cytosol. Lysophospholipase L1 (2-acylglycerophosphoglycerol, n-C16:1) (EC 3.1.1.5), encoded by UI9_RS13205 or UI9_RS16095. MetaNetX MNXR94201.
- 1-Acyl-sn-glycero-3-phosphoglycerol (n-C18:0) + Water → Glycerophosphoglycerol + proton + octadecanoate (n-C18:0) in the cytosol. Lysophospholipase L1 (2-acylglycerophosphoglycerol, n-C18:0) (EC 3.1.1.5), encoded by UI9_RS16095 or UI9_RS13205. MetaNetX MNXR94202.
- 1-Acyl-sn-glycero-3-phosphoglycerol (n-C18:1) + Water → Glycerophosphoglycerol + proton + octadecenoate (n-C18:1) in the cytosol. Lysophospholipase L1 (2-acylglycerophosphoglycerol, n-C18:1) (EC 3.1.1.5), encoded by UI9_RS16095 or UI9_RS13205. MetaNetX MNXR69346.
- 2-dodecanoyl-sn-glycerol 3-phosphate + Water → laurate + Glycerol 3-phosphate + 2 proton in the cytosol. Lysophospholipase L2 (2-acylglycerophosphotidate, n-C12:0) (EC 3.1.1.5), encoded by UI9_RS16095 or UI9_RS13205. MetaNetX MNXR69347.
- 2-tetradecanoyl-sn-glycerol 3-phosphate + Water → Glycerol 3-phosphate + 2 proton + tetradecanoate (n-C14:0) in the cytosol. Lysophospholipase L2 (2-acylglycerophosphotidate, n-C14:0) (EC 3.1.1.5), encoded by UI9_RS13205 or UI9_RS16095. MetaNetX MNXR69348.
- 2-tetradec-7-enoyl-sn-glycerol 3-phosphate + Water → Glycerol 3-phosphate + 2 proton + tetradecenoate (n-C14:1) in the cytosol. Lysophospholipase L2 (2-acylglycerophosphotidate, n-C14:1) (EC 3.1.1.5), encoded by UI9_RS13205 or UI9_RS16095. MetaNetX MNXR69349.
- 2-hexadecanoyl-sn-glycerol 3-phosphate + Water → Glycerol 3-phosphate + 2 proton + Hexadecanoate (n-C16:0) in the cytosol. Lysophospholipase L2 (2-acylglycerophosphotidate, n-C16:0) (EC 3.1.1.5), encoded by UI9_RS13205 or UI9_RS16095. MetaNetX MNXR83224.
- 2-hexadec-9-enoyl-sn-glycerol 3-phosphate + Water → Glycerol 3-phosphate + 2 proton + Hexadecenoate (n-C16:1) in the cytosol. Lysophospholipase L2 (2-acylglycerophosphotidate, n-C16:1) (EC 3.1.1.5), encoded by UI9_RS16095 or UI9_RS13205. MetaNetX MNXR80385.
- 2-octadecanoyl-sn-glycerol 3-phosphate + Water → Glycerol 3-phosphate + 2 proton + octadecanoate (n-C18:0) in the cytosol. Lysophospholipase L2 (2-acylglycerophosphotidate, n-C18:0) (EC 3.1.1.5), encoded by UI9_RS13205 or UI9_RS16095. MetaNetX MNXR83225.
- 2-octadec-11-enoyl-sn-glycerol 3-phosphate + Water → Glycerol 3-phosphate + 2 proton + octadecenoate (n-C18:1) in the cytosol. Lysophospholipase L2 (2-acylglycerophosphotidate, n-C18:1) (EC 3.1.1.5), encoded by UI9_RS16095 or UI9_RS13205. MetaNetX MNXR69352.
- 2-Acyl-sn-glycero-3-phosphoethanolamine (n-C12:0) + Water → laurate + sn-Glycero-3-phosphoethanolamine + proton in the cytosol. Lysophospholipase L2 (2-acylglycerophosphoethanolamine, n-C12:0) (EC 3.1.1.5), encoded by UI9_RS13205 or UI9_RS16095. MetaNetX MNXR94217.
- 2-Acyl-sn-glycero-3-phosphoethanolamine (n-C14:0) + Water → sn-Glycero-3-phosphoethanolamine + proton + tetradecanoate (n-C14:0) in the cytosol. Lysophospholipase L2 (2-acylglycerophosphoethanolamine, n-C14:0) (EC 3.1.1.5), encoded by UI9_RS16095 or UI9_RS13205. MetaNetX MNXR3312.
- 2-Acyl-sn-glycero-3-phosphoethanolamine (n-C14:1) + Water → sn-Glycero-3-phosphoethanolamine + proton + tetradecenoate (n-C14:1) in the cytosol. Lysophospholipase L2 (2-acylglycerophosphoethanolamine, n-C14:1) (EC 3.1.1.5), encoded by UI9_RS13205 or UI9_RS16095. MetaNetX MNXR94218.
- 2-Acyl-sn-glycero-3-phosphoethanolamine (n-C16:0) + Water → sn-Glycero-3-phosphoethanolamine + proton + Hexadecanoate (n-C16:0) in the cytosol. Lysophospholipase L2 (2-acylglycerophosphoethanolamine, n-C16:0) (EC 3.1.1.5), encoded by UI9_RS16095 or UI9_RS13205. MetaNetX MNXR69370.
- 2-Acyl-sn-glycero-3-phosphoethanolamine (n-C16:1) + Water → sn-Glycero-3-phosphoethanolamine + proton + Hexadecenoate (n-C16:1) in the cytosol. Lysophospholipase L2 (2-acylglycerophosphoethanolamine, n-C16:1) (EC 3.1.1.5), encoded by UI9_RS16095 or UI9_RS13205. MetaNetX MNXR94219.
- 2-Acyl-sn-glycero-3-phosphoethanolamine (n-C18:0) + Water → sn-Glycero-3-phosphoethanolamine + proton + octadecanoate (n-C18:0) in the cytosol. Lysophospholipase L2 (2-acylglycerophosphoethanolamine, n-C18:0) (EC 3.1.1.5), encoded by UI9_RS16095 or UI9_RS13205. MetaNetX MNXR69371.
- 2-Acyl-sn-glycero-3-phosphoethanolamine (n-C18:1) + Water → sn-Glycero-3-phosphoethanolamine + proton + octadecenoate (n-C18:1) in the cytosol. Lysophospholipase L2 (2-acylglycerophosphoethanolamine, n-C18:1) (EC 3.1.1.5), encoded by UI9_RS13205 or UI9_RS16095. MetaNetX MNXR94220.
- 2-Acyl-sn-glycero-3-phosphoglycerol (n-C12:0) + Water → laurate + Glycerophosphoglycerol + proton in the cytosol. Lysophospholipase L2 (2-acylglycerophosphoglycerol, n-C12:0) (EC 3.1.1.5), encoded by UI9_RS16095 or UI9_RS13205. MetaNetX MNXR94221.
- 2-Acyl-sn-glycero-3-phosphoglycerol (n-C14:0) + Water → Glycerophosphoglycerol + proton + tetradecanoate (n-C14:0) in the cytosol. Lysophospholipase L2 (2-acylglycerophosphoglycerol, n-C14:0) (EC 3.1.1.5), encoded by UI9_RS16095 or UI9_RS13205. MetaNetX MNXR94222.
- 2-Acyl-sn-glycero-3-phosphoglycerol (n-C14:1) + Water → Glycerophosphoglycerol + proton + tetradecenoate (n-C14:1) in the cytosol. Lysophospholipase L2 (2-acylglycerophosphoglycerol, n-C14:1) (EC 3.1.1.5), encoded by UI9_RS16095 or UI9_RS13205. MetaNetX MNXR94223.
- 2-Acyl-sn-glycero-3-phosphoglycerol (n-C16:0) + Water → Glycerophosphoglycerol + proton + Hexadecanoate (n-C16:0) in the cytosol. Lysophospholipase L2 (2-acylglycerophosphoglycerol, n-C16:0) (EC 3.1.1.5), encoded by UI9_RS16095 or UI9_RS13205. MetaNetX MNXR94224.
- 2-Acyl-sn-glycero-3-phosphoglycerol (n-C16:1) + Water → Glycerophosphoglycerol + proton + Hexadecenoate (n-C16:1) in the cytosol. Lysophospholipase L2 (2-acylglycerophosphoglycerol, n-C16:1) (EC 3.1.1.5), encoded by UI9_RS13205 or UI9_RS16095. MetaNetX MNXR94225.
- 2-Acyl-sn-glycero-3-phosphoglycerol (n-C18:0) + Water → Glycerophosphoglycerol + proton + octadecanoate (n-C18:0) in the cytosol. Lysophospholipase L2 (2-acylglycerophosphoglycerol, n-C18:0) (EC 3.1.1.5), encoded by UI9_RS13205 or UI9_RS16095. MetaNetX MNXR94226.
- 2-Acyl-sn-glycero-3-phosphoglycerol (n-C18:1) + Water → Glycerophosphoglycerol + proton + octadecenoate (n-C18:1) in the cytosol. Lysophospholipase L2 (2-acylglycerophosphoglycerol, n-C18:1) (EC 3.1.1.5), encoded by UI9_RS16095 or UI9_RS13205. MetaNetX MNXR94227.